One subsystem of M8_S152.asm1 (Gibbons-Lab/2023_cdiff_venturelli), a genome-scale metabolic model of an organism or community that the file does not name: 9 reactions and 8 genes.
The model file names no subsystems; reactions are grouped by the subsystem or pathway that their identifiers have in BiGG, VMH, KEGG or MetaCyc, so a group may be only a fragment of its pathway.

1. Formimidoyltransferase cyclodeaminase reversible, EC 4.3.1.4
   5-Formiminotetrahydrofolate + 2 H+ → 5,10-Methenyltetrahydrofolate + Ammonium  (cytosol)
   Genes: M8_S152_k141_19_31

2. Methenyltetrahydrofolate cyclohydrolase, EC 1.5.1.15, 3.5.4.9
   H2O + 5,10-Methenyltetrahydrofolate ⇌ 10-Formyltetrahydrofolate + H+  (cytosol)
   Genes: M8_S152_k141_19_31

3. Methylenetetrahydrofolate dehydrogenase (NADP), EC 1.5.1.5
   5,10-Methylenetetrahydrofolate + NADP+ ⇌ 5,10-Methenyltetrahydrofolate + NADPH  (cytosol)
   Genes: M8_S152_k141_19_32

4. Tetrahydrofolate aminomethyltransferase, EC 2.1.2.10
   H2O + 5,10-Methenyltetrahydrofolate → 5-Formyltetrahydrofolate + H+  (cytosol)
   Genes: M8_S152_k141_147_315 or M8_S152_k141_28_8

5. 5 formethyltetrahydrofolate cyclo ligase, EC 6.3.3.2
   5-Formyltetrahydrofolate + ATP → ADP + 5,10-Methenyltetrahydrofolate + Phosphate  (cytosol)
   Genes: M8_S152_k141_102_82

6. Formate-tetrahydrofolate ligase, EC 6.3.4.3
   ATP + Formate + 5,6,7,8-Tetrahydrofolate → 10-Formyltetrahydrofolate + ADP + Phosphate  (cytosol)
   Genes: M8_S152_k141_19_30

7. Glycolaldehyde dehydrogenase, EC 1.2.1.21
   Glycolaldehyde + H2O + NAD+ → Glycolate + 2 H+ + NADH  (cytosol)
   Genes: M8_S152_k141_159_89

8. Methylenetetrahydrofolate dehydrogenase  NAD, EC 1.5.1.15
   5,10-Methylenetetrahydrofolate + NAD+ → 5,10-Methenyltetrahydrofolate + NADH  (cytosol)
   Genes: M8_S152_k141_19_32

9. 5,10-methylenetetrahydrofolate reductase (NADH), EC 1.5.1.20
   2 H+ + 5,10-Methylenetetrahydrofolate + NADH → 5-Methyltetrahydrofolate + NAD+  (cytosol)
   Genes: M8_S152_k141_19_34

Subsystem: Folate Metabolism